L-arginine biosynthesis IV (archaebacteria) in an organism or community that the file does not name
Subsystem of ecoli (jotech/gapseq), a genome-scale metabolic model of an organism or community that the file does not name. It holds 5 reactions and 6 genes.

- H2O + 2 ATP + L-Glutamine + H2CO3 → Phosphate + 2 H+ + 2 ADP + L-Glutamate + Carbamoylphosphate in the cytosol. hydrogen-carbonate:L-glutamine amido-ligase (ADP-forming, carbamate-phosphorylating) (EC 6.3.5.5), encoded by NP_414573.1 and NP_414574.1.
- Carbamoylphosphate + Ornithine → Phosphate + H+ + Citrulline in the cytosol. Carbamoyl-phosphate:L-ornithine carbamoyltransferase (EC 2.1.3.3), encoded by NP_414807.1 or NP_418675.1.
- ATP + L-Aspartate + Citrulline → PPi + 2 H+ + AMP + L-Argininosuccinate in the cytosol. L-Citrulline:L-aspartate ligase (AMP-forming) (EC 6.3.4.5), encoded by NP_417640.1.
- L-Argininosuccinate ⇌ Fumarate + L-Arginine in the cytosol. 2-(Nomega-L-arginino)succinate arginine-lyase (fumarate-forming) (EC 4.3.2.1), encoded by NP_418395.1.
- NH3 + 2 ATP + H2CO3 → Phosphate + 2 H+ + 2 ADP + Carbamoylphosphate in the cytosol. rxn07456 (EC 6.3.5.5), encoded by NP_414573.1 and NP_414574.1.